LPL_RA11 (Devlin-Moyer/macaw): dTDP-4-O-demethyl-beta-L-noviose biosynthesis
Organism: Lactiplantibacillus plantarum WCFS1
3 reactions and 3 genes.

- alpha-D-glucopyranose 1-phosphate + H+ + dTTP ⇌ dTDP-alpha-D-glucose + diphosphate in the system. glucose-1-phosphate thymidylyltransferase;dTDP-glucose pyrophosphorylase (EC 2.7.7.24), encoded by lp_1186.
- dTDP-alpha-D-glucose → dTDP-4-dehydro-6-deoxy-alpha-D-glucopyranose + H2O in the system. dTDP-glucose 4,6-dehydratase;dTDP-glucose-4,6-dehydratase;dTDP-D-glucose 4,6-dehydratase (EC 4.2.1.46), encoded by lp_1189.
- dTDP-4-dehydro-6-deoxy-alpha-D-glucopyranose → dTDP-4-dehydro-beta-L-rhamnose in the system. dTDP-4-dehydrorhamnose 3,5-epimerase;dTDP-4-dehydro-6-deoxy-alpha-D-glucose 3,5-epimerase;dTDP-4-keto-6-deoxyglucose 3,5-epimerase;dTDP-4-dehydro-6-deoxy-glucose-3,5-epimerase (EC 5.1.3.13), encoded by lp_1188.